Folate biosynthesis in Bifidobacterium thermacidophilum (metagenomic species pangenome msp_1099c)
Subsystem of Gut microbiome atlas model msp_1099c, a genome-scale metabolic model of Bifidobacterium thermacidophilum (metagenomic species pangenome msp_1099c). It holds 13 reactions.
The model file names no subsystems; reactions are grouped by the subsystem or pathway that their identifiers have in BiGG, VMH, KEGG or MetaCyc, so a group may be only a fragment of its pathway.

- H2O + GTP → Formamidopyrimidine nucleoside triphosphate in the cytosol. GTP 7,8-8,9-dihydrolase (EC 3.5.4.16), no gene assigned.
- H2O + Formamidopyrimidine nucleoside triphosphate ⇌ Formate + H+ + 2,5-Diaminopyrimidine nucleoside triphosphate in the cytosol. Formamidopyrimidine nucleoside triphosphate 7,8-8,9-dihydrolase (EC 3.5.4.16), no gene assigned.
- 2,5-Diaminopyrimidine nucleoside triphosphate ⇌ 2,5-Diamino-6-(5'-triphosphoryl-3',4'-trihydroxy-2'-oxopentyl)- amino-4-oxopyrimidine in the cytosol. GTP 7,8-8,9-dihydrolase (EC 3.5.4.16, 6.-.-.-), no gene assigned.
- 2,5-Diamino-6-(5'-triphosphoryl-3',4'-trihydroxy-2'-oxopentyl)- amino-4-oxopyrimidine → H2O + 7,8-Dihydroneopterin 3'-triphosphate in the cytosol. 2-Amino-4-hydroxy-6-(erythro-1,2,3-trihydroxypropyl) (EC 3.5.4.16), no gene assigned.
- 3 H2O + 7,8-Dihydroneopterin 3'-triphosphate → 3 Phosphate + 3 H+ + Dihydroneopterin in the cytosol. 2-Amino-4-hydroxy-6-(erythro-1,2,3-trihydroxypropyl) (EC 3.1.3.1), no gene assigned.
- Dihydroneopterin ⇌ Glycolaldehyde + 6-hydroxymethyl dihydropterin in the cytosol. 2-Amino-4-hydroxy-6-(D-erythro-1,2,3-trihydroxypropyl)-7,8- (EC 4.1.2.25), no gene assigned.
- ABEE + 6-hydroxymethyl dihydropterin → H2O + Dihydropteroate in the cytosol. 2-Amino-4-hydroxy-6-hydroxymethyl-7,8-dihydropteridine:4- (EC 2.5.1.15), no gene assigned.
- ATP + L-Glutamate + Dihydropteroate → ADP + Phosphate + H+ + Dihydrofolate in the cytosol. 7,8-dihydropteroate:L-glutamate ligase (ADP-forming) (EC 6.3.2.12, 6.3.2.17), no gene assigned.
- ATP + 6-hydroxymethyl dihydropterin → AMP + 2-Amino-4-hydroxy-6-hydroxymethyl-7-8-dihydropteridinediphosphate in the cytosol. ATP:2-amino-4-hydroxy-6-hydroxymethyl-7,8-dihydropteridine (EC 2.7.6.3), no gene assigned.
- ABEE + 2-Amino-4-hydroxy-6-hydroxymethyl-7-8-dihydropteridinediphosphate → PPi + Dihydropteroate in the cytosol. 2-Amino-4-hydroxy-6-hydroxymethyl-7,8-dihydropteridine- (EC 2.5.1.15), no gene assigned.
- L-Glutamine + Chorismate → L-Glutamate + ADC in the cytosol. chorismate:L-glutamine aminotransferase (EC 2.6.1.85), no gene assigned.
- ATP + L-Glutamate + Tetrahydrofolate → ADP + Phosphate + H+ + THF-L-glutamate in the cytosol. Tetrahydrofolate:L-glutamate gamma-ligase (ADP-forming) (EC 6.3.2.17), no gene assigned.
- ADC → Pyruvate + H+ + ABEE in the cytosol. 4-amino-4-deoxychorismate pyruvate-lyase (EC 4.1.3.38), no gene assigned.